One subsystem of Lahtvee2016 - Automatically generated model for S. cerevisiae - temp36_3 (BioModels MODEL1511100027), a genome-scale metabolic model of Saccharomyces cerevisiae: 9 reactions.

1. Transport of D-serine, extracellular
   D-serine [extracellular] ⇌ D-serine [cytosol]

2. 2-Methylbutanal transport (extracellular)
   2-methylbutyraldehyde [cytosol] ⇌ 2-methylbutyraldehyde [extracellular]

3. ethanolamine transport via diffusion (extracellular)
   ethanolamine [extracellular] ⇌ ethanolamine [cytosol]

4. glycerol transport via symport
   glycerol [extracellular] + H(+) [extracellular] → glycerol [cytosol]

5. adenosine transport in via proton symport
   adenosine [extracellular] ⇌ adenosine [cytosol]

6. phosphate transport via symport
   phosphate [extracellular] → phosphate [cytosol]

7. cytidine transport in via proton symport
   cytidine [extracellular] ⇌ cytidine [cytosol]

8. putrescine transport in via proton antiport
   putrescine [extracellular] → putrescine [cytosol]

9. putrescine excretion (cytosol to extracellular)
   putrescine [cytosol] → putrescine [extracellular]

Subsystem: Transport, Extracellular